Protein export - Weissella tructae W-1
KEGG pathway wtr03060
Organism: Weissella tructae W-1 (Prokaryotes > Bacteria > Bacilli > Weissella)
Genes are placed on KEGG's reference pathway by orthology. The organism may not use every step.
Only part of this genome's gene assignments is listed here.
Class: Genetic Information Processing > Folding, sorting and degradation

## Genes
ffs (KHQ32_06175): signal recognition particle 4.5S RNA [K01983]
secA (KHQ32_05655): preprotein translocase subunit SecA [K03070; EC 7.4.2.8]
secE (KHQ32_05900): preprotein translocase subunit SecE [K03073]
secG (KHQ32_01110): preprotein translocase subunit SecG [K03075]
secY (KHQ32_05995): preprotein translocase subunit SecY [K03076]
lepB (KHQ32_06990): signal peptidase I [K03100; EC 3.4.21.89]
ffh (KHQ32_01915): signal recognition particle protein [K03106; EC 3.6.5.4]
ftsY (KHQ32_01905): fused signal recognition particle receptor [K03110]
yajC (KHQ32_02260): preprotein translocase subunit YajC [K03210]
yidC (KHQ32_03445): YidC/Oxa1 family membrane protein insertase [K03217]
yidC (KHQ32_06995): YidC/Oxa1 family membrane protein insertase [K03217]
